# Cardiolipin Biosynthesis CL(14:0/20:0/20:0/20:4(5Z,8Z,11Z,14Z)) (SMP0083304, PW084322)

Organism: Caenorhabditis elegans
Category: Metabolite Pathway / Metabolic

## Description
Cardiolipin (CL) is an important component of the inner mitochondrial membrane where it constitutes about 20% of the total lipid composition. It is essential for the optimal function of numerous enzymes that are involved in mitochondrial energy metabolism (Wikipedia). Cardiolipin biosynthesis occurs mainly in the mitochondria, but there also exists an alternative synthesis route for CDP-diacylglycerol that takes place in the endoplasmic reticulum. This second route may supplement this pathway. All membrane-localized enzymes are coloured dark green in the image. First, dihydroxyacetone phosphate (or glycerone phosphate) from glycolysis is used by the cytosolic enzyme glycerol-3-phosphate dehydrogenase [NAD(+)] to synthesize sn-glycerol 3-phosphate. Second, the mitochondrial outer membrane enzyme glycerol-3-phosphate acyltransferase esterifies an acyl-group to the sn-1 position of sn-glycerol 3-phosphate to form 1-acyl-sn-glycerol 3-phosphate (lysophosphatidic acid or LPA). Third, the enzyme 1-acyl-sn-glycerol-3-phosphate acyltransferase converts LPA into phosphatidic acid (PA or 1,2-diacyl-sn-glycerol 3-phosphate) by esterifying an acyl-group to the sn-2 position of the glycerol backbone. PA is then transferred to the inner mitochondrial membrane to continue cardiolipin synthesis. Fourth, magnesium-dependent phosphatidate cytidylyltransferase catalyzes the conversion of PA into CDP-diacylglycerol. Fifth, CDP-diacylglycerol--glycerol-3-phosphate 3-phosphatidyltransferase synthesizes phosphatidylglycerophosphate (PGP). Sixth, phosphatidylglycerophosphatase and protein-tyrosine phosphatase dephosphorylates PGP to form phosphatidylglycerol (PG). Last, cardiolipin synthase catalyzes the synthesis of cardiolipin by transferring a phosphatidyl group from a second CDP-diacylglycerol to PG.

## Steps
1. NADH + Dihydroxyacetone phosphate + Hydrogen Ion => NAD + Glycerol 3-phosphate; enzyme: Glycerol-3-phosphate dehydrogenase [NAD(+)], cytoplasmic (gpdh-2)
2. Tetradecanoyl-CoA + Glycerol 3-phosphate => Coenzyme A + LPA(14:0/0:0); enzyme: Probable glycerol-3-phosphate acyltransferase, mitochondrial (acl-6)
3. Eicosanoyl-CoA + LPA(14:0/0:0) => Coenzyme A + PA(14:0/20:0); enzyme: Putative 1-acyl-sn-glycerol-3-phosphate acyltransferase acl-1 (acl-1)
4. Transport: PA(14:0/20:0) [Mitochondrial Outer Membrane] => PA(14:0/20:0) [Mitochondrial Inner Membrane]
5. PA(14:0/20:0) + Cytidine triphosphate => CDP-DG(14:0/20:0) + Pyrophosphate; enzyme: Phosphatidate cytidylyltransferase (cdgs-1); EC 2.7.7.41
6. CDP-DG(14:0/20:0) + Glycerol 3-phosphate => Cytidine monophosphate + PGP(14:0/20:0); enzyme: CDP-diacylglycerol--glycerol-3-phosphate 3-phosphatidyltransferase (pgs-1); EC 2.7.8.5
7. Water + PGP(14:0/20:0) => PG(14:0/20:0) + Phosphate; enzyme: Uncharacterized protein (F13D11.3)
8. PG(14:0/20:0) + CDP-DG(20:0/20:4(5Z,8Z,11Z,14Z)) => Cytidine monophosphate + CL(14:0/20:0/20:0/20:4(5Z,8Z,11Z,14Z)); enzyme: Probable cardiolipin synthase (CMP-forming) (crls-1)

## Linked pathways
Glycolysis via Dihydroxyacetone phosphate

## Proteins
Probable glycerol-3-phosphate dehydrogenase 2 (gpdh-2, P34517); Probable cardiolipin synthase (CMP-forming) (crls-1, O01916); Uncharacterized protein (F13D11.3, Q19388); CDP-diacylglycerol--glycerol-3-phosphate 3-phosphatidyltransferase (pgs-1, Q9BL79); Phosphatidate cytidylyltransferase (cdgs-1, P53439); Putative 1-acyl-sn-glycerol-3-phosphate acyltransferase acl-1 (acl-1, Q93841); Probable glycerol-3-phosphate acyltransferase, mitochondrial (acl-6, Q22949)

## Metabolites
CDP-DG(14:0/20:0); CDP-DG(20:0/20:4(5Z,8Z,11Z,14Z)); CL(14:0/20:0/20:0/20:4(5Z,8Z,11Z,14Z)); Coenzyme A; Cytidine monophosphate; Cytidine triphosphate; Dihydroxyacetone phosphate; Eicosanoyl-CoA; Glycerol 3-phosphate; Hydrogen Ion; LPA(14:0/0:0); NAD; NADH; PA(14:0/20:0); PG(14:0/20:0); PGP(14:0/20:0); Phosphate; Pyrophosphate; Tetradecanoyl-CoA; Water

## References
PMID 22409430, PMID 28978773, PMID 26121959, PMID 7906398, PMID 9851916, PMID 24449268